FOLATE-SYN-GS1 in an organism or community that the file does not name
Subsystem of GCA_000018045.1 (dienerlab/2026_strain_course), a genome-scale metabolic model of an organism or community that the file does not name. It holds 21 reactions and 23 genes.

1. GTP 7,8-8,9-dihydrolase (rxn00299_c0), EC 3.5.4.16
   H2O + GTP -> 2 H+ + Formate + 7,8-Dihydroneopterin 3'-triphosphate  (cytosol)
   Genes: CP000822_1_527 or CP000822_1_785
   KEGG R00424; MetaNetX MNXR100453

2. formamidopyrimidine nucleoside triphosphate amidohydrolase (rxn03419_c0), EC 3.5.4.16
   H2O + Formamidopyrimidine nucleoside triphosphate <-> H+ + Formate + 2,5-Diaminopyrimidine nucleoside triphosphate  (cytosol)
   Genes: CP000822_1_527 or CP000822_1_785
   MetaNetX MNXR105382

3. 2,5-Diaminopyrimidine nucleoside triphosphate mutase (rxn03421_c0), EC 3.5.4.16
   2,5-Diaminopyrimidine nucleoside triphosphate <-> 2,5-Diamino-6-(5'-triphosphoryl-3',4'-trihydroxy-2'-oxopentyl)- amino-4-oxopyrimidine  (cytosol)
   Genes: CP000822_1_527 or CP000822_1_785
   KEGG R05048; MetaNetX MNXR105383

4. 2-Amino-4-hydroxy-6-(erythro-1,2,3-trihydroxypropyl) dihydropteridine triphosphate hydrolase (rxn03174_c0), EC 3.5.4.16
   2,5-Diamino-6-(5'-triphosphoryl-3',4'-trihydroxy-2'-oxopentyl)- amino-4-oxopyrimidine -> H2O + 7,8-Dihydroneopterin 3'-triphosphate  (cytosol)
   Genes: CP000822_1_527 or CP000822_1_785
   KEGG R04639; MetaNetX MNXR105370

5. 2-Amino-4-hydroxy-6-(erythro-1,2,3-trihydroxypropyl) dihydropteridine triphosphate phosphohydrolase (alkaline optimum) (rxn03167_c0), EC 3.1.3.1
   3 H2O + 7,8-Dihydroneopterin 3'-triphosphate -> 3 Phosphate + 2 H+ + Dihydroneopterin  (cytosol)
   Genes: CP000822_1_1128 or CP000822_1_1491 or CP000822_1_1699 or CP000822_1_2316 or CP000822_1_2366 or CP000822_1_2887 or CP000822_1_3202 or CP000822_1_3421 or CP000822_1_3789 or CP000822_1_3862
   MetaNetX MNXR95665

6. 2-amino-4-hydroxy-6-(D-erythro-1,2,3-trihydroxypropyl)-7,8-dihydropteridine glycolaldehyde-lyase (rxn02504_c0), EC 4.1.2.25
   Dihydroneopterin -> Glycolaldehyde + 6-hydroxymethyl dihydropterin  (cytosol)
   Genes: CP000822_1_3699
   MetaNetX MNXR97415

7. 2-amino-4-hydroxy-6-hydroxymethyl-7,8-dihydropteridine:4-aminobenzoate 2-amino-4-hydroxydihydropteridine-6-methenyltransferase (rxn02200_c0), EC 2.5.1.15
   ABEE + 6-hydroxymethyl dihydropterin -> H2O + Dihydropteroate  (cytosol)
   Genes: CP000822_1_3802
   MetaNetX MNXR107926

8. 7,8-dihydropteroate:L-glutamate ligase (ADP-forming) (rxn01603_c0), EC 6.3.2.12
   ATP + L-Glutamate + Dihydropteroate -> Phosphate + H+ + ADP + Dihydrofolate  (cytosol)
   Genes: CP000822_1_389
   MetaNetX MNXR97403

9. 5,6,7,8-Tetrahydrofolate:NAD+ oxidoreductase (rxn00684_c0), EC 1.5.1.3
   NAD + Tetrahydrofolate <-> H+ + NADH + Dihydrofolate  (cytosol)
   Genes: CP000822_1_1143 or CP000822_1_1345 or CP000822_1_1355 or CP000822_1_1622 or CP000822_1_2053 or CP000822_1_27 or CP000822_1_2773 or CP000822_1_3773
   KEGG R00936; MetaNetX MNXR97402

10. 5,6,7,8-Tetrahydrofolate:NADP+ oxidoreductase (rxn00686_c0), EC 1.5.1.3
   NADP + Tetrahydrofolate <-> H+ + NADPH + Dihydrofolate  (cytosol)
   Genes: CP000822_1_1143 or CP000822_1_1345 or CP000822_1_1355 or CP000822_1_1622 or CP000822_1_2053 or CP000822_1_27 or CP000822_1_2773 or CP000822_1_3773
   KEGG R00939; MetaNetX MNXR97401

11. Dihydrofolate:NAD+ oxidoreductase (rxn01601_c0), EC 1.5.1.3
   NAD + Dihydrofolate <-> H+ + NADH + Folate  (cytosol)
   Genes: CP000822_1_1143 or CP000822_1_1345 or CP000822_1_1355 or CP000822_1_1622 or CP000822_1_2053 or CP000822_1_27 or CP000822_1_2773 or CP000822_1_3773
   KEGG R02235; MetaNetX MNXR97399

12. Dihydrofolate:NADP+ oxidoreductase (rxn01602_c0), EC 1.5.1.3
   H+ + NADPH + Folate -> NADP + Dihydrofolate  (cytosol)
   Genes: CP000822_1_1143 or CP000822_1_1345 or CP000822_1_1355 or CP000822_1_1622 or CP000822_1_2053 or CP000822_1_27 or CP000822_1_2773 or CP000822_1_3773
   KEGG R02236; MetaNetX MNXR97400

13. 5,6,7,8-tetrahydrofolate:NADP+ oxidoreductase (rxn12649_c0), EC 1.5.1.3
   2 H+ + 2 NADPH + Folate -> 2 NADP + Tetrahydrofolate  (cytosol)
   Genes: CP000822_1_1143 or CP000822_1_1345 or CP000822_1_1355 or CP000822_1_1622 or CP000822_1_2053 or CP000822_1_27 or CP000822_1_2773 or CP000822_1_3773
   KEGG R00940; MetaNetX MNXR104810

14. 5,6,7,8-Tetrahydrofolate:NAD+ oxidoreductase (rxn14120_c0), EC 1.5.1.3
   2 H+ + 2 NADH + Folate -> 2 NAD + Tetrahydrofolate  (cytosol)
   Genes: CP000822_1_1143 or CP000822_1_1345 or CP000822_1_1355 or CP000822_1_1622 or CP000822_1_2053 or CP000822_1_27 or CP000822_1_2773 or CP000822_1_3773
   KEGG R00937; MetaNetX MNXR104809

15. GTP 8,9-hydrolase (rxn00302_c0), EC 3.5.4.16
   H2O + GTP -> H+ + Formamidopyrimidine nucleoside triphosphate  (cytosol)
   Genes: CP000822_1_527 or CP000822_1_785
   MetaNetX MNXR105308

16. Glycerone phosphate phosphohydrolase (alkaline optimum) (rxn00743_c0), EC 3.1.3.1
   H2O + Glycerone-phosphate -> Phosphate + Glycerone  (cytosol)
   Genes: CP000822_1_1128 or CP000822_1_1491 or CP000822_1_1699 or CP000822_1_2316 or CP000822_1_2366 or CP000822_1_2887 or CP000822_1_3202 or CP000822_1_3421 or CP000822_1_3789 or CP000822_1_3862
   KEGG R01010; MetaNetX MNXR95764

17. 10-Formyltetrahydrofolate:L-glutamate ligase (ADP-forming) (rxn01210_c0), EC 6.3.2.12
   ATP + L-Glutamate + 10-Formyltetrahydrofolate -> Phosphate + H+ + ADP + 10-Formyl-THF-L-glutamate  (cytosol)
   Genes: CP000822_1_389
   MetaNetX MNXR107108

18. thiamin monophosphate phosphohydrolase (rxn01539_c0), EC 3.1.3.1
   H2O + Thiamine phosphate -> Phosphate + Thiamin  (cytosol)
   Genes: CP000822_1_1128 or CP000822_1_1491 or CP000822_1_1699 or CP000822_1_2316 or CP000822_1_2366 or CP000822_1_2887 or CP000822_1_3202 or CP000822_1_3421 or CP000822_1_3789 or CP000822_1_3862
   KEGG R02135; MetaNetX MNXR104823

19. 4-Nitrophenyl phosphate phosphohydrolase (rxn02166_c0), EC 3.1.3.1
   H2O + 4-Nitrophenyl phosphate -> Phosphate + PNP  (cytosol)
   Genes: CP000822_1_1128 or CP000822_1_1491 or CP000822_1_1699 or CP000822_1_2316 or CP000822_1_2366 or CP000822_1_2887 or CP000822_1_3202 or CP000822_1_3421 or CP000822_1_3789 or CP000822_1_3862
   KEGG R03024; MetaNetX MNXR107896

20. 2-amino-4-hydroxy-6-hydroxymethyl-7,8-dihydropteridine-diphosphate:4-aminobenzoate 2-amino-4-hydroxydihydropteridine-6-methenyltransferase (rxn02201_c0), EC 2.5.1.15
   ABEE + 2-Amino-4-hydroxy-6-hydroxymethyl-7-8-dihydropteridinediphosphate -> PPi + H+ + Dihydropteroate  (cytosol)
   Genes: CP000822_1_3802
   MetaNetX MNXR97439

21. alkaline phosphatase (rxn25123_c0), EC 3.1.3.1
   H2O + ethylphosphate -> Phosphate + Ethanol  (cytosol)
   Genes: CP000822_1_1128 or CP000822_1_1491 or CP000822_1_1699 or CP000822_1_2316 or CP000822_1_2366 or CP000822_1_2887 or CP000822_1_3202 or CP000822_1_3421 or CP000822_1_3789 or CP000822_1_3862